# Carbon metabolism - Anopheles moucheti
KEGG pathway amou01200
Organism: Anopheles moucheti (Eukaryotes > Animals > Insects > Diptera)
Derived from the reference map by orthology, which does not show that the pathway is active here.
Only part of this genome's gene assignments is listed here.
Class: Pathway map

Carbon metabolism is the most basic aspect of life. This map presents an overall view of central carbon metabolism, where the number of carbons is shown for each compound denoted by a circle, excluding a cofactor (CoA, CoM, THF, or THMPT) that is replaced by an asterisk. The map contains carbon utilization pathways of glycolysis (map00010), pentose phosphate pathway (map00030), and citrate cycle (map00020), and six known carbon fixation pathways (map00710 and map00720) as well as some pathways of methane metabolism (map00680). The six carbon fixation pathways are: (1) reductive pentose phosphate cycle (Calvin cycle) in plants and cyanobacteria that perform oxygenic photosynthesis, (2) reductive citrate cycle in photosynthetic green sulfur bacteria and some chemolithoautotrophs, (3) 3-hydroxypropionate bi-cycle in photosynthetic green nonsulfur bacteria, two variants of 4-hydroxybutyrate pathways in Crenarchaeota called (4) hydroxypropionate-hydroxybutyrate cycle and (5) dicarboxylate-hydroxybutyrate cycle, and (6) reductive acetyl-CoA pathway in methanogenic bacteria.

Pentose phosphate pathway (Pentose phosphate cycle) (module M00004, complete in this genome)
(1) beta-D-Glucose 6-phosphate => D-Glucono-1,5-lactone 6-phosphate. beta-D-Glucose 6-phosphate + NADP+ <=> D-Glucono-1,5-lactone 6-phosphate + NADPH + H+ (R02736, EC 1.1.1.363, 1.1.1.49). Catalysed by glucose-6-phosphate 1-dehydrogenase: Zw (128299562). Alternatively: beta-D-Glucose 6-phosphate + NAD+ <=> D-Glucono-1,5-lactone 6-phosphate + NADH + H+ (R10907, EC 1.1.1.363). Catalysed by glucose-6-phosphate 1-dehydrogenase: Zw.
(2) D-Glucono-1,5-lactone 6-phosphate => 6-Phospho-D-gluconate. D-Glucono-1,5-lactone 6-phosphate + H2O <=> 6-Phospho-D-gluconate (R02035, EC 3.1.1.31). Catalysed by 6-phosphogluconolactonase: 128306969.
(3) 6-Phospho-D-gluconate => D-Ribulose 5-phosphate. 6-Phospho-D-gluconate + NADP+ <=> D-Ribulose 5-phosphate + CO2 + NADPH + H+ (R01528, EC 1.1.1.44). Catalysed by 6-phosphogluconate dehydrogenase: Pgd (128310646). Alternatively: 6-Phospho-D-gluconate + NAD+ <=> D-Ribulose 5-phosphate + CO2 + NADH + H+ (R10221, EC 1.1.1.343). Catalysed by 6-phosphogluconate dehydrogenase: Pgd.
(4) D-Ribulose 5-phosphate <=> D-Xylulose 5-phosphate (R01529, EC 5.1.3.1). Catalysed by ribulose-phosphate 3-epimerase: Rpe (128303826).
(5) From the product of step 3: D-Ribulose 5-phosphate <=> D-Ribose 5-phosphate. D-Ribose 5-phosphate <=> D-Ribulose 5-phosphate (R01056, EC 5.3.1.6). Catalysed by ribose 5-phosphate isomerase A: Rpi (128305771).
(6) D-Ribose 5-phosphate + D-Xylulose 5-phosphate <=> Sedoheptulose 7-phosphate + D-Glyceraldehyde 3-phosphate. Sedoheptulose 7-phosphate + D-Glyceraldehyde 3-phosphate <=> D-Ribose 5-phosphate + D-Xylulose 5-phosphate (R01641, EC 2.2.1.1). Catalysed by transketolase: 128296850.
(7) Sedoheptulose 7-phosphate + D-Glyceraldehyde 3-phosphate <=> D-Erythrose 4-phosphate + D-Fructose 6-phosphate (R08575, EC 2.2.1.2). Catalysed by transaldolase: Taldo (128299316).
(8) D-Erythrose 4-phosphate + D-Xylulose 5-phosphate <=> D-Fructose 6-phosphate + D-Glyceraldehyde 3-phosphate. D-Fructose 6-phosphate + D-Glyceraldehyde 3-phosphate <=> D-Erythrose 4-phosphate + D-Xylulose 5-phosphate (R01067, EC 2.2.1.1). Catalysed by transketolase: 128296850.
(9) D-Fructose 6-phosphate <=> alpha-D-Glucose 6-phosphate. alpha-D-Glucose 6-phosphate <=> D-Fructose 6-phosphate (R13199, EC 5.3.1.9). Catalysed by glucose-6-phosphate isomerase: Pgi (128297895).
(10) alpha-D-Glucose 6-phosphate <=> beta-D-Glucose 6-phosphate (R02739, EC 5.3.1.9). Catalysed by glucose-6-phosphate isomerase: Pgi.

Glycolysis (Embden-Meyerhof pathway), glucose => pyruvate (module M00001, complete in this genome)
(1) alpha-D-Glucose => alpha-D-Glucose 6-phosphate. ATP + alpha-D-Glucose <=> ADP + alpha-D-Glucose 6-phosphate (R01786, EC 2.7.1.1). Catalysed by hexokinase: Hex-A (128299361). Alternatively: alpha-D-Glucose + ADP <=> alpha-D-Glucose 6-phosphate + AMP (R09085, EC 2.7.1.147). Catalysed by ADP-dependent glucokinase: 128303751.
(2) alpha-D-Glucose 6-phosphate <=> D-Fructose 6-phosphate. Reaction R13199 (Pgi), as in step 9 of module M00004.
(3) D-Fructose 6-phosphate => D-Fructose 1,6-bisphosphate. ATP + D-Fructose 6-phosphate <=> ADP + D-Fructose 1,6-bisphosphate (R00756, EC 2.7.1.11). Catalysed by 6-phosphofructokinase 1: Pfk (128300758).
(4) D-Fructose 1,6-bisphosphate <=> Glycerone phosphate + D-Glyceraldehyde 3-phosphate (R01068, EC 4.1.2.13). Catalysed by fructose-bisphosphate aldolase, class I: Ald1 (128303623).
(5) Glycerone phosphate <=> D-Glyceraldehyde 3-phosphate. D-Glyceraldehyde 3-phosphate <=> Glycerone phosphate (R01015, EC 5.3.1.1). Catalysed by triosephosphate isomerase (TIM): Tpi (128303179).
(6) D-Glyceraldehyde 3-phosphate <=> 3-Phospho-D-glyceroyl phosphate. D-Glyceraldehyde 3-phosphate + Orthophosphate + NAD+ <=> 3-Phospho-D-glyceroyl phosphate + NADH + H+ (R01061, EC 1.2.1.12). Catalysed by glyceraldehyde 3-phosphate dehydrogenase (phosphorylating): 128304565.
(7) 3-Phospho-D-glyceroyl phosphate <=> 3-Phospho-D-glycerate. ATP + 3-Phospho-D-glycerate <=> ADP + 3-Phospho-D-glyceroyl phosphate (R01512, EC 2.7.2.3). Catalysed by phosphoglycerate kinase: Pgk (128305627).
(8) 3-Phospho-D-glycerate <=> 2-Phospho-D-glycerate. 2-Phospho-D-glycerate <=> 3-Phospho-D-glycerate (R01518, EC 5.4.2.11). Catalysed by 2,3-bisphosphoglycerate-dependent phosphoglycerate mutase: 128303844, 128310685.
(9) 2-Phospho-D-glycerate <=> Phosphoenolpyruvate. 2-Phospho-D-glycerate <=> Phosphoenolpyruvate + H2O (R00658, EC 4.2.1.11). Catalysed by enolase 1/2/3: Eno (128304653).
(10) Phosphoenolpyruvate => Pyruvate. ATP + Pyruvate <=> ADP + Phosphoenolpyruvate (R00200, EC 2.7.1.40). Catalysed by pyruvate kinase: 128310545.

Malonate semialdehyde pathway, propanoyl-CoA => acetyl-CoA (module M00013, complete in this genome)
(1) Propanoyl-CoA => Propenoyl-CoA. Electron-transferring flavoprotein + Propanoyl-CoA <=> Reduced electron-transferring flavoprotein + Propenoyl-CoA (R04432, EC 1.3.8.1). Catalysed by butyryl-CoA dehydrogenase: Arc42 (128297313), 128305450. Alternatively: Propanoyl-CoA + Oxygen <=> Propenoyl-CoA + Hydrogen peroxide (R12356, EC 1.3.3.6). Catalysed by acyl-CoA oxidase: 128299315, 128301187, Acox3 (128301504), 128306490.
(2) Propenoyl-CoA => 3-Hydroxypropionyl-CoA. 3-Hydroxypropionyl-CoA <=> Propenoyl-CoA + H2O (R03045, EC 4.2.1.17). Catalysed by enoyl-CoA hydratase: Echs1 (128310422).
(3) 3-Hydroxypropionyl-CoA => 3-Hydroxypropanoate. 3-Hydroxypropanoate + CoA <=> 3-Hydroxypropionyl-CoA + H2O (R03158, EC 3.1.2.4). Catalysed by 3-hydroxyisobutyryl-CoA hydrolase: Hibch (128305280).
(4) 3-Hydroxypropanoate => 3-Oxopropanoate. 3-Hydroxypropanoate + NAD+ <=> 3-Oxopropanoate + NADH + H+ (R01608, EC 1.1.1.59). Catalysed by 3-hydroxyisobutyrate/3-hydroxypropionate dehydrogenase: 128300449.
(5) 3-Oxopropanoate => Acetyl-CoA. 3-Oxopropanoate + CoA + NAD+ <=> Acetyl-CoA + CO2 + NADH + H+ (R00705, EC 1.2.1.18, 1.2.1.27). Catalysed by malonate-semialdehyde dehydrogenase (acetylating) / methylmalonate-semialdehyde dehydrogenase: 128310779. Alternatively: 3-Oxopropanoate + CoA + NADP+ <=> Acetyl-CoA + CO2 + NADPH + H+ (R00706, EC 1.2.1.18). Catalysed by malonate-semialdehyde dehydrogenase (acetylating) / methylmalonate-semialdehyde dehydrogenase: 128310779.

Citrate cycle, first carbon oxidation, oxaloacetate => 2-oxoglutarate (module M00010, complete in this genome)
(1) Oxaloacetate + Acetyl-CoA <=> Citrate. Citrate + CoA <=> Acetyl-CoA + H2O + Oxaloacetate (R00351, EC 2.3.3.1). Catalysed by citrate synthase: kdn (128306832).
(2) Citrate => Isocitrate. Citrate <=> cis-Aconitate + H2O (R01325, EC 4.2.1.3). Catalysed by aconitate hydratase: 128303520, 128305925. Then: Isocitrate <=> cis-Aconitate + H2O (R01900, EC 4.2.1.3). Catalysed by aconitate hydratase: 128303520, 128305925. Alternatively: Citrate <=> Isocitrate (R01324, EC 4.2.1.3). Catalysed by aconitate hydratase: 128303520, 128305925.
(3) Isocitrate => 2-Oxoglutarate. Isocitrate + NADP+ <=> Oxalosuccinate + NADPH + H+ (R01899, EC 1.1.1.42). Catalysed by isocitrate dehydrogenase: 128298800, Idh (128302210). Then: Oxalosuccinate <=> 2-Oxoglutarate + CO2 (R00268, EC 1.1.1.42). Catalysed by isocitrate dehydrogenase: 128298800, Idh. Alternatively: Isocitrate + NADP+ <=> 2-Oxoglutarate + CO2 + NADPH + H+ (R00267, EC 1.1.1.42). Catalysed by isocitrate dehydrogenase: 128298800, Idh. Alternatively: Isocitrate + NAD+ <=> 2-Oxoglutarate + CO2 + NADH + H+ (R00709, EC 1.1.1.41). Catalysed by isocitrate dehydrogenase (NAD+): Idh3b (128300559), Idh3a (128310261), Idh3g (128310417).

Glycine cleavage system (module M00621, complete in this genome)
(1) Glycine + Lipoylprotein <=> [Protein]-S8-aminomethyldihydrolipoyllysine + CO2 (R03425, EC 1.4.4.2). Catalysed by glycine cleavage system P protein (glycine dehydrogenase): 128298989.
(2) [Protein]-S8-aminomethyldihydrolipoyllysine + Tetrahydrofolate <=> Dihydrolipoylprotein + 5,10-Methylenetetrahydrofolate + Ammonia (R04125, EC 2.1.2.10). Catalysed by glycine cleavage system T protein (aminomethyltransferase): 128298355.
(3) Dihydrolipoylprotein => Lipoylprotein. Dihydrolipoylprotein + NAD+ <=> Lipoylprotein + NADH + H+ (R03815, EC 1.8.1.4). Catalysed by dihydrolipoyl dehydrogenase: 128299495.
(4) From the substrate of step 2: Glycine + Tetrahydrofolate => Ammonia + 5,10-Methylenetetrahydrofolate. Glycine + Tetrahydrofolate + NAD+ <=> 5,10-Methylenetetrahydrofolate + Ammonia + CO2 + NADH + H+ (R01221, EC 1.4.1.27). Catalysed by glycine cleavage system P protein (glycine dehydrogenase): 128298989; dihydrolipoyl dehydrogenase: 128299495; glycine cleavage system T protein (aminomethyltransferase): 128298355; glycine cleavage system H protein: ppl (128300836).

Serine biosynthesis, glycerate-3P => serine (module M00020, complete in this genome)
(1) 3-Phospho-D-glycerate => 3-Phosphonooxypyruvate. 3-Phospho-D-glycerate + NAD+ <=> 3-Phosphonooxypyruvate + NADH + H+ (R01513, EC 1.1.1.95). Catalysed by D-3-phosphoglycerate dehydrogenase / 2-oxoglutarate reductase: 128305410.
(2) 3-Phosphonooxypyruvate => O-Phospho-L-serine. O-Phospho-L-serine + 2-Oxoglutarate <=> 3-Phosphonooxypyruvate + L-Glutamate (R04173, EC 2.6.1.52). Catalysed by phosphoserine aminotransferase: 128310395.
(3) O-Phospho-L-serine => L-Serine. O-Phospho-L-serine + H2O <=> L-Serine + Orthophosphate (R00582, EC 3.1.3.3). Catalysed by phosphoserine phosphatase: aay (128303964).

Reductive pentose phosphate cycle (Calvin cycle) (module M00165, partly present)
(1) CO2 + D-Ribulose 1,5-bisphosphate => 3-Phospho-D-glycerate. Reaction R00024.
(2) 3-Phospho-D-glycerate <=> 3-Phospho-D-glyceroyl phosphate. Reaction R01512 (Pgk), as in step 7 of module M00001.
(3) 3-Phospho-D-glyceroyl phosphate <=> D-Glyceraldehyde 3-phosphate. Reaction R01061 (128304565), as in step 6 of module M00001.
(4) D-Glyceraldehyde 3-phosphate <=> Glycerone phosphate. Reaction R01015 (Tpi), as in step 5 of module M00001.
(5) D-Glyceraldehyde 3-phosphate + Glycerone phosphate <=> D-Fructose 1,6-bisphosphate. Reaction R01068 (Ald1), as in step 4 of module M00001.
(6) D-Fructose 1,6-bisphosphate => D-Fructose 6-phosphate. D-Fructose 1,6-bisphosphate + H2O <=> D-Fructose 6-phosphate + Orthophosphate (R00762, EC 3.1.3.11). Catalysed by fructose-1,6-bisphosphatase I: fbp (128301175).
(7) D-Fructose 6-phosphate + D-Glyceraldehyde 3-phosphate <=> D-Erythrose 4-phosphate + D-Xylulose 5-phosphate. Reaction R01067 (128296850), as in step 8 of module M00004.
(8) D-Erythrose 4-phosphate + Glycerone phosphate => Sedoheptulose 1,7-bisphosphate. Sedoheptulose 1,7-bisphosphate <=> Glycerone phosphate + D-Erythrose 4-phosphate (R01829, EC 4.1.2.13). Catalysed by fructose-bisphosphate aldolase, class I: Ald1.
(9) From the product of step 7: D-Erythrose 4-phosphate + D-Fructose 6-phosphate <=> Sedoheptulose 7-phosphate + D-Glyceraldehyde 3-phosphate. Reaction R08575 (Taldo), as in step 7 of module M00004.
(10) From the product of step 8: Sedoheptulose 1,7-bisphosphate => Sedoheptulose 7-phosphate. Reaction R01845.
(11) Sedoheptulose 7-phosphate + D-Glyceraldehyde 3-phosphate <=> D-Ribose 5-phosphate + D-Xylulose 5-phosphate. Reaction R01641 (128296850), as in step 6 of module M00004.
(12) D-Ribose 5-phosphate <=> D-Ribulose 5-phosphate. Reaction R01056 (Rpi), as in step 5 of module M00004.
(13) From the product of step 11: D-Xylulose 5-phosphate <=> D-Ribulose 5-phosphate. Reaction R01529 (Rpe), as in step 4 of module M00004.
(14) D-Ribulose 5-phosphate => D-Ribulose 1,5-bisphosphate. Reaction R01523.

Citrate cycle (TCA cycle, Krebs cycle) (module M00009, partly present)
(1) Acetyl-CoA + Oxaloacetate <=> Citrate. Reaction R00351 (kdn), as in step 1 of module M00010.
(2) Citrate => Isocitrate. Reaction R01325 (128303520, 128305925), as in step 2 of module M00010. Then: Reaction R01900 (128303520, 128305925), as in step 2 of module M00010. Alternatively: Reaction R01324 (128303520, 128305925), as in step 2 of module M00010.
(3) Isocitrate => 2-Oxoglutarate. Reaction R01899 (128298800, Idh), as in step 3 of module M00010. Then: Reaction R00268 (128298800, Idh), as in step 3 of module M00010. Alternatively: Reaction R00267 (128298800, Idh), as in step 3 of module M00010. Alternatively: Reaction R00709 (Idh3b, Idh3a, Idh3g), as in step 3 of module M00010.
(4) 2-Oxoglutarate + Enzyme N6-(lipoyl)lysine => [Dihydrolipoyllysine-residue succinyltransferase] S-succinyldihydrolipoyllysine. 2-Oxoglutarate + Thiamin diphosphate <=> 3-Carboxy-1-hydroxypropyl-ThPP + CO2 (R00621, EC 1.2.4.2). Catalysed by 2-oxoglutarate dehydrogenase E1 component: Nc73EF (128305198). Then: 3-Carboxy-1-hydroxypropyl-ThPP + Enzyme N6-(lipoyl)lysine <=> [Dihydrolipoyllysine-residue succinyltransferase] S-succinyldihydrolipoyllysine + Thiamin diphosphate (R03316, EC 1.2.4.2). Catalysed by 2-oxoglutarate dehydrogenase E1 component: Nc73EF. Alternatively: 2-Oxoglutarate + Enzyme N6-(lipoyl)lysine <=> [Dihydrolipoyllysine-residue succinyltransferase] S-succinyldihydrolipoyllysine + CO2 (R01700, EC 1.2.4.2). Catalysed by 2-oxoglutarate dehydrogenase E1 component: Nc73EF.
(5) [Dihydrolipoyllysine-residue succinyltransferase] S-succinyldihydrolipoyllysine => Succinyl-CoA + Enzyme N6-(dihydrolipoyl)lysine. Succinyl-CoA + Enzyme N6-(dihydrolipoyl)lysine <=> CoA + [Dihydrolipoyllysine-residue succinyltransferase] S-succinyldihydrolipoyllysine (R02570, EC 2.3.1.61). Catalysed by 2-oxoglutarate dehydrogenase E2 component (dihydrolipoamide succinyltransferase): 128302286.
(6) Enzyme N6-(dihydrolipoyl)lysine => Enzyme N6-(lipoyl)lysine. Enzyme N6-(dihydrolipoyl)lysine + NAD+ <=> Enzyme N6-(lipoyl)lysine + NADH + H+ (R07618, EC 1.8.1.4). Catalysed by dihydrolipoyl dehydrogenase: 128299495.
(7) Succinyl-CoA <=> Succinate. GTP + Succinate + CoA <=> GDP + Orthophosphate + Succinyl-CoA (R00432, EC 6.2.1.4). Catalysed by succinyl-CoA synthetase alpha subunit: Scsalpha1 (128309211); succinyl-CoA synthetase beta subunit: ScsbetaG (128296815), ScsbetaA (128305786). Alternatively: ITP + Succinate + CoA <=> IDP + Orthophosphate + Succinyl-CoA (R00727, EC 6.2.1.4). Catalysed by succinyl-CoA synthetase alpha subunit: Scsalpha1; succinyl-CoA synthetase beta subunit: ScsbetaG, ScsbetaA.
(8) Succinate <=> Fumarate. Quinone + Succinate <=> Hydroquinone + Fumarate (R02164, EC 1.3.5.1). Catalysed by succinate dehydrogenase (ubiquinone) flavoprotein subunit: SdhA (128296687); succinate dehydrogenase (ubiquinone) iron-sulfur subunit: SdhB (128301071); succinate dehydrogenase (ubiquinone) cytochrome b560 subunit: 128297013; succinate dehydrogenase (ubiquinone) membrane anchor subunit: SdhD (128306649).
(9) Fumarate <=> (S)-Malate. Reaction R01082.
(10) (S)-Malate <=> Oxaloacetate. (S)-Malate + NAD+ <=> Oxaloacetate + NADH + H+ (R00342, EC 1.1.1.37). Catalysed by malate dehydrogenase: Mdh1 (128304706).

Photorespiration (module M00532, partly present)
(1) D-Ribulose 1,5-bisphosphate => 2-Phosphoglycolate + 3-Phospho-D-glycerate. Reaction R03140.
(2) 2-Phosphoglycolate => Glycolate. 2-Phosphoglycolate + H2O <=> Glycolate + Orthophosphate (R01334, EC 3.1.3.18). Catalysed by phosphoglycolate phosphatase: 128298816.
(3) Glycolate + Oxygen <=> Glyoxylate + Hydrogen peroxide (R00475, EC 1.1.3.15). Catalysed by (S)-2-hydroxy-acid oxidase: Hao (128296962), 128298648.
(4) Hydrogen peroxide => Oxygen. 2 Hydrogen peroxide <=> Oxygen + 2 H2O (R00009, EC 1.11.1.6). Catalysed by catalase: 128301940.
(5) From the product of step 3: Glyoxylate + L-Glutamate => 2-Oxoglutarate + Glycine. Glycine + 2-Oxoglutarate <=> Glyoxylate + L-Glutamate (R00372, EC 2.6.1.44). Catalysed by alanine-glyoxylate transaminase / (R)-3-amino-2-methylpropionate-pyruvate transaminase: 128307162; alanine-glyoxylate transaminase / serine-glyoxylate transaminase / serine-pyruvate transaminase: 128296957, Agxt (128310150).
* Alternative to step 5: Glyoxylate => Glycine. L-Alanine + Glyoxylate <=> Pyruvate + Glycine (R00369, EC 2.6.1.44). Catalysed by alanine-glyoxylate transaminase / (R)-3-amino-2-methylpropionate-pyruvate transaminase: 128307162; alanine-glyoxylate transaminase / serine-glyoxylate transaminase / serine-pyruvate transaminase: 128296957, Agxt.
(6) Glycine => L-Serine. 5,10-Methylenetetrahydrofolate + Glycine + H2O <=> Tetrahydrofolate + L-Serine (R00945, EC 2.1.2.1). Catalysed by glycine hydroxymethyltransferase: Shmt (128306646).
(7) L-Serine + Glyoxylate <=> Hydroxypyruvate + Glycine (R00588, EC 2.6.1.45). Catalysed by alanine-glyoxylate transaminase / serine-glyoxylate transaminase / serine-pyruvate transaminase: 128296957, Agxt.
(8) Hydroxypyruvate => D-Glycerate. Reaction R01388 or R01392.
(9) D-Glycerate => 3-Phospho-D-glycerate. Reaction R01514.
(10) From the product of step 7: Glycine => Ammonia. Reaction R01221 (128298989, 128299495, 128298355, ppl), as in step 4 of module M00621.

Further reactions
* Crotonoyl-CoA <=> (S)-3-Hydroxybutanoyl-CoA. (S)-3-Hydroxybutanoyl-CoA <=> Crotonoyl-CoA + H2O (R03026, EC 4.2.1.17). Catalysed by enoyl-CoA hydratase: Echs1.
* Acetoacetyl-CoA <=> Acetyl-CoA. 2 Acetyl-CoA <=> CoA + Acetoacetyl-CoA (R00238, EC 2.3.1.9). Catalysed by acetyl-CoA C-acetyltransferase: Acat2 (128309481), Acat1 (128309620).
* Pyruvate => Oxaloacetate. ATP + Pyruvate + HCO3- <=> ADP + Orthophosphate + Oxaloacetate (R00344, EC 6.4.1.1). Catalysed by pyruvate carboxylase: PCB (128305687).
* D-Glycerate => 2-Phospho-D-glycerate. D-Glycerate + ATP <=> 2-Phospho-D-glycerate + ADP (R08572, EC 2.7.1.165). Catalysed by glycerate 2-kinase: 128303871.
* Oxaloacetate <=> L-Aspartate. L-Aspartate + 2-Oxoglutarate <=> Oxaloacetate + L-Glutamate (R00355, EC 2.6.1.1). Catalysed by aspartate aminotransferase, cytoplasmic: Got1 (128307298); aspartate aminotransferase, mitochondrial: Got2 (128300984).
* Pyruvate <=> L-Alanine. L-Alanine + 2-Oxoglutarate <=> Pyruvate + L-Glutamate (R00258, EC 2.6.1.2). Catalysed by alanine transaminase: 128306434.
* Acetate => Acetyl-CoA. ATP + Acetate + CoA <=> AMP + Diphosphate + Acetyl-CoA (R00235, EC 6.2.1.1). Catalysed by acetyl-CoA synthetase: AcCoAS (128301953).
* (S)-Malate <=> Pyruvate + CO2. (S)-Malate + NADP+ <=> Pyruvate + CO2 + NADPH + H+ (R00216, EC 1.1.1.40). Catalysed by malate dehydrogenase (oxaloacetate-decarboxylating)(NADP+): Men (128306475), Men-b (128309337).
* D-Ribose 5-phosphate <=> 5-Phospho-alpha-D-ribose 1-diphosphate. ATP + D-Ribose 5-phosphate <=> AMP + 5-Phospho-alpha-D-ribose 1-diphosphate (R01049, EC 2.7.6.1). Catalysed by ribose-phosphate pyrophosphokinase: Prps (128305521).
* 2-Oxoglutarate <=> L-Glutamate. L-Glutamate + NADP+ + H2O <=> 2-Oxoglutarate + Ammonia + NADPH + H+ (R00248, EC 1.4.1.3). Catalysed by glutamate dehydrogenase (NAD(P)+): Gdh (128301005), bb8 (128310828).
* Pyruvate => Acetyl-CoA. Pyruvate + CoA + NAD+ <=> Acetyl-CoA + CO2 + NADH + H+ (R00209, EC 1.2.1.104). Catalysed by pyruvate dehydrogenase E1 component subunit alpha: 128299544, 128300505; pyruvate dehydrogenase E1 component subunit beta: Pdhb (128305472); dihydrolipoyl dehydrogenase: 128299495; pyruvate dehydrogenase E2 component (dihydrolipoyllysine-residue acetyltransferase): muc (128302097).
* Butanoyl-CoA => Crotonoyl-CoA. Butanoyl-CoA + FAD <=> FADH2 + Crotonoyl-CoA (R01175, EC 1.3.3.6, 1.3.8.1). Catalysed by acyl-CoA oxidase: 128299315, 128301187, Acox3, 128306490; butyryl-CoA dehydrogenase: Arc42, 128305450.
* 2-Oxoglutarate => Succinyl-CoA. 2-Oxoglutarate + CoA + NAD+ <=> Succinyl-CoA + CO2 + NADH + H+ (R08549, EC 1.2.1.105). Catalysed by 2-oxoglutarate dehydrogenase E1 component: Nc73EF; dihydrolipoyl dehydrogenase: 128299495; 2-oxoglutarate dehydrogenase E2 component (dihydrolipoamide succinyltransferase): 128302286.
* alpha-D-Glucose 6-phosphate <=> beta-D-Fructose 6-phosphate (R02740, EC 5.3.1.9). Catalysed by glucose-6-phosphate isomerase: Pgi.
* L-Serine => Ammonia + Pyruvate. L-Serine <=> Pyruvate + Ammonia (R00220, EC 4.3.1.19). Catalysed by threonine dehydratase: 128297921.
* Formaldehyde => Formate. S-Formylglutathione + H2O <=> Formate + Glutathione (R00527, EC 3.1.2.12). Catalysed by S-formylglutathione hydrolase: 128304865.
* Formaldehyde => Formate. S-(Hydroxymethyl)glutathione + NAD+ <=> S-Formylglutathione + NADH + H+ (R06983, EC 1.1.1.284). Catalysed by S-(hydroxymethyl)glutathione dehydrogenase / alcohol dehydrogenase: Fdh (128303681).

Modules complete in this genome
* Serine biosynthesis, glycerate-3P => serine (M00020)
* Citrate cycle, first carbon oxidation, oxaloacetate => 2-oxoglutarate (M00010)
* Glycolysis, core module involving three-carbon compounds (M00002)
* Pentose phosphate pathway (Pentose phosphate cycle) (M00004)
* PRPP biosynthesis, ribose-5P => PRPP (M00005)
* Pentose phosphate pathway, oxidative phase, glucose-6P => ribulose-5P (M00006)
* Glycolysis (Embden-Meyerhof pathway), glucose => pyruvate (M00001)
* Pentose phosphate pathway, non-oxidative phase, fructose-6P => ribose-5P (M00007)
* Malonate semialdehyde pathway, propanoyl-CoA => acetyl-CoA (M00013)
* Glycine cleavage system (M00621)
* Pyruvate oxidation, pyruvate => acetyl-CoA (M00307)
